allOutput (diCenzo-GC/S_meliloti_pSymA_swapping): Lysine biosynthesis
Organism: an organism or community that the file does not name
10 reactions and 8 genes.
The model file names no subsystems; reactions are grouped by the subsystem or pathway that their identifiers have in BiGG, VMH, KEGG or MetaCyc, so a group may be only a fragment of its pathway.

1. N6-Acetyl-LL-2,6-diaminoheptanedioate amidohydrolase (rxn01972_c0), EC 3.5.1.47
   H2O + N-acetyl-LL-2,6-diaminopimelate <=> Acetate + LL-2,6-Diaminopimelate  (cytosol)
   Genes: Annotated_BL225C.CDS.7327

2. N-Succinyl-LL-2,6-diaminoheptanedioate amidohydrolase (rxn01973_c0), EC 3.5.1.18
   H2O + N-Succinyl-L-2,6-diaminopimelate <=> Succinate + LL-2,6-Diaminopimelate  (cytosol)
   Genes: Annotated_BL225C.CDS.7205

3. LL-2,6-Diaminoheptanedioate 2-epimerase (rxn01974_c0), EC 5.1.1.7
   LL-2,6-Diaminopimelate <=> meso-2,6-Diaminopimelate  (cytosol)
   Genes: Annotated_BL225C.CDS.10146

4. meso-2,6-Diaminoheptanedioate carboxy-lyase (rxn00313_c0), EC 4.1.1.20
   H+ + meso-2,6-Diaminopimelate => CO2 + L-Lysine  (cytosol)
   Genes: Annotated_BL225C.CDS.9612

5. UDP-N-acetylmuramoyl-L-alanyl-D-glutamate:meso-2,6- (rxn02011_c0), EC 6.3.2.13
   ATP + meso-2,6-Diaminopimelate + UDP-N-acetylmuramoyl-L-alanyl-D-glutamate => H+ + Phosphate + ADP + UDP-N-acetylmuramoyl-L-alanyl-D-gamma-glutamyl-meso-2-6-diaminopimelate  (cytosol)
   Genes: Annotated_BL225C.CDS.9135

6. UDP-N-acetylmuramoyl-L-alanyl-D-glutamyl-meso-2,6- (rxn03164_c0), EC 6.3.2.10, 6.3.2.15
   ATP + UDP-N-acetylmuramoyl-L-alanyl-D-gamma-glutamyl-meso-2-6-diaminopimelate + Ala-Ala => H+ + Phosphate + ADP + UDP-N-acetylmuramoyl-L-alanyl-D-glutamyl-6-carboxy-L-lysyl-D-alanyl- D-alanine  (cytosol)
   Genes: Annotated_BL225C.CDS.9134

7. rxn03012 (rxn03012_c0), EC 3.5.99.-
   L-2-Amino-6-oxopimelate => H2O + H+ + tetrahydrodipicolinate  (cytosol)
   Genes: unknown gene (can also be spontaneous)

8. 2,3,4,5-Tetrahydrodipicolinate:NADP+ oxidoreductase (rxn02929_c0), EC 1.3.1.26
   NADP + tetrahydrodipicolinate <=> NADPH + H+ + Dihydrodipicolinate  (cytosol)
   Genes: Annotated_BL225C.CDS.10405

9. Succinyl-CoA:2,3,4,5-tetrahydropyridine-2,6-dicarboxylate (rxn03031_c0), EC 2.3.1.117
   H2O + Succinyl-CoA + tetrahydrodipicolinate <=> CoA + N-Succinyl-L-2-amino-6-oxopimelate  (cytosol)
   Genes: Annotated_BL225C.CDS.70

10. N-Succinyl-L-2,6-diaminoheptanedioate:2-ocoglytarate (rxn03087_c0), EC 2.6.1.17
   L-Glutamate + N-Succinyl-L-2-amino-6-oxopimelate => 2-Oxoglutarate + N-Succinyl-L-2,6-diaminopimelate  (cytosol)
   Genes: unknown gene

Genes: Annotated_BL225C.CDS.10405, Annotated_BL225C.CDS.9134, Annotated_BL225C.CDS.9612, Annotated_BL225C.CDS.7327, Annotated_BL225C.CDS.7205, Annotated_BL225C.CDS.10146, Annotated_BL225C.CDS.9135, Annotated_BL225C.CDS.70